One subsystem of CFT073 (PaulineGHG/aucomana), a genome-scale metabolic model of an organism or community that the file does not name: 3 reactions and 4 genes.

1. GTP cyclohydrolase I
   GTP + H2O => H+ + formate + 7,8-dihydroneopterin 3'-triphosphate  (cytosol)
   Genes: (c2688) or (c3360)

2. Putative 6-pyruvoyl tetrahydrobiopterin synthase
   7,8-dihydroneopterin 3'-triphosphate => (6R)-6-pyruvoyl-5,6,7,8-tetrahydropterin + triphosphate + H+  (cytosol)
   Genes: c3324

3. dihydropterin deaminase
   7,8-dihydropterin + H2O + H+ => 7,8-dihydrolumazine + ammonium  (cytosol)
   Genes: c3461

Genes: c3324, c2688, c3360, c3461

Subsystem: drosopterin and aurodrosopterin biosynthesis